One subsystem of Gut microbiome atlas model msp_1125, a genome-scale metabolic model of Eggerthella sp. CAG:368 (metagenomic species pangenome msp_1125): 3 reactions.
The model file names no subsystems; reactions are grouped by the subsystem or pathway that their identifiers have in BiGG, VMH, KEGG or MetaCyc, so a group may be only a fragment of its pathway.

1. CTP:3-deoxy-D-manno-octulosonate cytidylyltransferase, EC 2.7.7.38
   CTP + KDO -> PPi + CMP-KDO  (cytosol)

2. D-glycero-D-manno-heptose 1,7-bisphosphate phosphatase, EC 3.1.-.-
   H2O + D-Glycero-D-manno-heptose1-7-bisphosphate -> Phosphate + H+ + D-Glycero-D-manno-heptose1-phosphate  (cytosol)

3. Endotoxin Synthesis (lauroyl transferase), EC 2.3.1.-
   kdo2-lipid iva + Dodecanoyl-ACP -> Lauroyl-KDO2-lipid IV(A) + ACP  (cytosol)

Subsystem: Lipopolysaccharide biosynthesis